Tryptophan metabolism in Ethanoligenens harbinense (strain DSM 18485 / JCM 12961 / CGMCC 1.5033 / YUAN-3)
Subsystem of Path2Models BMID000000140626, a genome-scale metabolic model of Ethanoligenens harbinense (strain DSM 18485 / JCM 12961 / CGMCC 1.5033 / YUAN-3). It holds 4 reactions and 4 genes.
The model assigns no subsystems; reactions are grouped by the KEGG pathway of their KEGG reaction, so a group may be only a fragment of its pathway. Arrows are two-way because the pipeline did not curate directions.

1. (S)-3-Hydroxybutanoyl-CoA:NAD+ oxidoreductase, EC 1.1.1.157, 1.1.1.211, 1.1.1.35
   H(+) + NADH(2-) + acetoacetyl-CoA(4-) ⇌ (S)-3-hydroxybutanoyl-CoA(4-) + NAD(+)  (intracellular)
   Genes: Ethha_0260

2. R04293
   H2O + quinolinate(2-) ⇌ cis,cis-2-amino-3-(3-oxoprop-1-enyl)but-2-enedioate  (intracellular)

3. Indole-3-acetamide amidohydrolase, EC 3.5.1.4
   H2O + indole-3-acetamide ⇌ NH4(+) + indole-3-acetate  (intracellular)
   Genes: MetaCyc_GIWT_2466_MONOMER or MetaCyc_GIWT_1069_MONOMER

4. 3-Indoleacetonitrile aminohydrolase, EC 3.5.5.1
   H(+) + indole-3-acetonitrile + 2 H2O ⇌ H(+) + NH4(+) + indole-3-acetate  (intracellular)
   Genes: MetaCyc_GIWT_2386_MONOMER

Genes: Ethha_0260, MetaCyc_GIWT_2466_MONOMER, MetaCyc_GIWT_1069_MONOMER, MetaCyc_GIWT_2386_MONOMER